Lactobacillus brevis strain CRL 2013 (Tjmoutinho/Lactobacillus): Pantothenate and CoA biosynthesis
Organism: Levilactobacillus brevis
10 reactions and 5 genes.
The model file names no subsystems; reactions are grouped by the subsystem or pathway that their identifiers have in BiGG, VMH, KEGG or MetaCyc, so a group may be only a fragment of its pathway.

1. ATP:pantothenate 4'-phosphotransferase (rxn12510_c), EC 2.7.1.33
   ATP + PAN <=> ADP + H+ + 4-phosphopantothenate  (cytosol)
   Genes: 1580__SBML_DOTtSBML_DOT__peg_._718 or 1580__SBML_DOTtSBML_DOT__peg_._718

2. (R)-4'-Phosphopantothenate:L-cysteine ligase (rxn09177_c), EC 6.3.2.5
   CTP + L-Cysteine + 4-phosphopantothenate => PPi + CMP + 2 H+ + (R)-4'-Phosphopantothenoyl-L-cysteine  (cytosol)
   Genes: 1580__SBML_DOTtSBML_DOT__peg_._1441

3. ATP:pantothenate 4'-phosphotransferase (rxn03047_c), EC 2.7.1.33
   ATP + N-Pantothenoylcysteine <=> ADP + H+ + (R)-4'-Phosphopantothenoyl-L-cysteine  (cytosol)
   Genes: 1580__SBML_DOTtSBML_DOT__peg_._718

4. N-[(R)-4'-Phosphopantothenoyl]-L-cysteine carboxy-lyase (rxn02341_c), EC 4.1.1.36
   H+ + (R)-4'-Phosphopantothenoyl-L-cysteine => CO2 + Phosphopantetheine  (cytosol)
   Genes: 1580__SBML_DOTtSBML_DOT__peg_._1441 and 1580__SBML_DOTtSBML_DOT__peg_._1441

5. ATP:pantetheine-4'-phosphate adenylyltransferase (rxn02175_c), EC 2.7.7.3
   ATP + Phosphopantetheine <=> PPi + Dephospho-CoA  (cytosol)
   Genes: 1580__SBML_DOTtSBML_DOT__peg_._1876

6. ATP:dephospho-CoA 3'-phosphotransferase (rxn00100_c), EC 2.7.1.24
   ATP + Dephospho-CoA => ADP + CoA + H+  (cytosol)
   Genes: 1580__SBML_DOTtSBML_DOT__peg_._1366

7. ATP:pantothenate 4'-phosphotransferase (rxn02128_c), EC 2.7.1.33, 2.7.1.34
   ATP + Pantetheine <=> ADP + H+ + Phosphopantetheine  (cytosol)
   Genes: 1580__SBML_DOTtSBML_DOT__peg_._718

8. (R)-4'-Phosphopantothenate:L-cysteine ligase (rxn12512_c), EC 6.3.2.5, 6.3.2.51
   ATP + L-Cysteine + 4-phosphopantothenate => PPi + AMP + 2 H+ + (R)-4'-Phosphopantothenoyl-L-cysteine  (cytosol)
   Genes: 1580__SBML_DOTtSBML_DOT__peg_._1441

9. (R)-Pantoate:NADP+ 2-oxidoreductase (rxn01790_c), EC 1.1.1.169
   NADP + Pantoate <=> NADPH + H+ + 2-Dehydropantoate  (cytosol)
   Genes: 1580__SBML_DOTtSBML_DOT__peg_._326 or 1580__SBML_DOTtSBML_DOT__peg_._326

10. CoA:apo-[acyl-carrier-protein] pantetheinephosphotransferase (rxn06023_c), EC 2.7.8.-, 2.7.8.7
   CoA + apo-ACP => Adenosine 3-5-bisphosphate + ACP  (cytosol)